One subsystem of AGORA2 Acinetobacter calcoaceticus TG19593, a genome-scale metabolic model of Acinetobacter calcoaceticus TG19593, version 2.01: 5 reactions and 5 genes.

1. salicylate,NADH:oxygen oxidoreductase, EC 1.14.13.1
   4-Hydroxymethylsalicylate + 2 H+ + NADH + O2 → 4-Hydroxymethylcatechol + CO2 + H2O + NAD+  (cytosol)
   Genes: B791_RS0106405 or B791_RS0114520

2. salicylate,NADH:oxygen oxidoreductase, EC 1.14.13.1
   2 H+ + m-Cresotic acid + NADH + O2 → 4-Methylcatechol + CO2 + H2O + NAD+  (cytosol)
   Genes: B791_RS0106405 or B791_RS0114520

3. Spore photoproduct lyase (EC 4.1.99.-)
   2-Methylnaphthalene + Fumarate → Naphthyl-2-methyl-succinic acid  (cytosol)
   Genes: ribBA [WP_003654193.1] or WP_017392282.1

4. Acetyl-CoA:acetoacetyl-CoA transferase, alpha subunit (EC 2.8.3.8), EC 2.8.3.-
   Naphthyl-2-methyl-succinic acid + Succinyl-CoA ⇌ Naphthyl-2-methyl-succinyl-CoA + Succinate  (cytosol)
   Genes: B791_RS0103615 and unknown gene

5. salicylate,NADH:oxygen oxidoreductase, EC 1.14.13.1
   3-Methylsalicylate + 2 H+ + NADH + O2 → 3-Methylcatechol + CO2 + H2O + NAD+  (cytosol)
   Genes: B791_RS0106405 or B791_RS0114520

Genes: B791_RS0106405, B791_RS0114520, ribBA, WP_017392282.1, B791_RS0103615

Subsystem: Naphthalene degradation